Pyrimidine metabolism in Parabacteroides merdae ATCC 43184
Subsystem of Parabacteroides merdae ATCC 43184 (medlocklab/iterative_pfba), a genome-scale metabolic model of Parabacteroides merdae ATCC 43184. It holds 28 reactions and 30 genes.
The model file names no subsystems; reactions are grouped by the subsystem or pathway that their identifiers have in BiGG, VMH, KEGG or MetaCyc, so a group may be only a fragment of its pathway.

- ATP + CMP + H+ <-> ADP + CDP in the cytosol. ATP:CMP phosphotransferase (EC 2.7.4.14, 2.7.4.25), encoded by 411477_._4_._peg_._1600 or 411477_._4_._peg_._2273.
- CDP + ATP -> ADP + CTP in the cytosol. ATP:CDP phosphotransferase (EC 2.7.4.6), no gene assigned.
- CTP + trdrd -> H2O + dCTP + trdox in the cytosol. 2'-Deoxyuridine 5'-triphosphate:oxydized-thioredoxin 2'-oxidoreductase (EC 1.17.4.2), encoded by 411477_._4_._peg_._32.
- 2 H2O + dCTP <-> PPi + NH3 + H+ + dUMP in the cytosol. dCTP aminohydrolase (dUMP-forming) (EC 3.5.4.30), encoded by 411477_._4_._peg_._1074.
- ATP + H+ + dUMP <-> ADP + dUDP in the cytosol. ATP:dUMP phosphotransferase (EC 2.7.4.4, 2.7.4.9), encoded by 411477_._4_._peg_._81 or 411477_._4_._peg_._2882.
- 5-10-Methylenetetrahydrofolate + dUMP -> dTMP + Dihydrofolate in the cytosol. 5,10-Methylenetetrahydrofolate:dUMP C-methyltransferase (EC 2.1.1.45), encoded by 411477_._4_._peg_._1591.
- H+ + dTMP + ATP -> ADP + dTDP in the cytosol. ATP:dTMP phosphotransferase (EC 2.7.4.12, 2.7.4.13, 2.7.4.9), no gene assigned.
- NADPH + H+ + trdox <-> NADP + trdrd in the cytosol. NADPH:oxidized-thioredoxin oxidoreductase (EC 1.6.4.5, 1.8.1.9), encoded by 411477_._4_._peg_._3156.
- UTP + trdrd -> H2O + dUTP + trdox in the cytosol. 2'-Deoxyuridine 5'-triphosphate:oxydized-thioredoxin 2'-oxidoreductase (EC 1.17.4.2), encoded by 411477_._4_._peg_._32.
- H2O + dUTP -> PPi + 2 H+ + dUMP in the cytosol. dUTP nucleotidohydrolase (EC 3.6.1.19, 3.6.1.23), encoded by 411477_._4_._peg_._214 or 411477_._4_._peg_._618.
- trdrd + CDP -> trdox + H2O + dCDP in the cytosol. 2'-Deoxycytidine diphosphate:oxidized-thioredoxin 2'-oxidoreductase (EC 1.17.4.1), no gene assigned.
- ATP + H+ + dCMP <-> ADP + dCDP in the cytosol. ATP:dCMP phosphotransferase (EC 2.7.4.14, 2.7.4.25), encoded by 411477_._4_._peg_._1600 or 411477_._4_._peg_._2273.
- ATP + NH3 + UTP <-> ADP + Phosphate + CTP + 2 H+ in the cytosol. UTP:ammonia ligase(ADP-forming) (EC 6.3.4.2), encoded by 411477_._4_._peg_._3300 or 411477_._4_._peg_._1496.
- H2O + 5-10-Methylenetetrahydrofolate + dCMP <-> Tetrahydrofolate + 5-Hydroxymethyldeoxycytidylate in the cytosol. 5,10-Methylenetetrahydrofolate:deoxycytidylate 5-hydroxymethyltransferase (EC 2.1.2.8), encoded by 411477_._4_._peg_._1513.
- H2O + H+ + dCMP -> NH3 + dUMP in the cytosol. dCMP aminohydrolase (EC 3.5.4.12), encoded by 411477_._4_._peg_._1268.
- PRPP + Orotate -> PPi + H+ + Orotidylic acid in the cytosol. Orotidine-5'-phosphate:diphosphate phospho-alpha-D-ribosyl-transferase (EC 2.4.2.10), encoded by 411477_._4_._peg_._1638 or 411477_._4_._peg_._2185 or 411477_._4_._peg_._2807.
- H+ + Orotidylic acid -> CO2 + UMP in the cytosol. orotidine-5'-phosphate carboxy-lyase (UMP-forming) (EC 4.1.1.23), encoded by 411477_._4_._peg_._1070.
- ATP + H+ + UMP <-> ADP + UDP in the cytosol. ATP:UMP phosphotransferase (EC 2.7.4.14, 2.7.4.22, 2.7.4.4), encoded by 411477_._4_._peg_._81 or 411477_._4_._peg_._3353 or 411477_._4_._peg_._2882.
- H2O + S-Dihydroorotate <-> H+ + N-Carbamoyl-L-aspartate in the cytosol. (S)-Dihydroorotate amidohydrolase (EC 3.5.2.3), encoded by 411477_._4_._peg_._768 or 411477_._4_._peg_._1682.
- H2O + 2 ATP + L-Glutamine + H2CO3 -> 2 ADP + Phosphate + L-Glutamate + 2 H+ + Carbamoylphosphate in the cytosol. hydrogen-carbonate:L-glutamine amido-ligase (ADP-forming, carbamate-phosphorylating) (EC 6.3.5.5), encoded by (411477_._4_._peg_._2183 or 411477_._4_._peg_._50) and 411477_._4_._peg_._2184.
- L-Aspartate + Carbamoylphosphate -> Phosphate + H+ + N-Carbamoyl-L-aspartate in the cytosol. Carbamoyl-phosphate:L-aspartate carbamoyltransferase (EC 2.1.3.2), encoded by 411477_._4_._peg_._2173 or 411477_._4_._peg_._2174.
- H2O + H+ + Deoxycytidine -> NH3 + Deoxyuridine in the cytosol. Deoxycytidine aminohydrolase (EC 3.5.4.14, 3.5.4.5), encoded by 411477_._4_._peg_._1074 or 411477_._4_._peg_._1290.
- Phosphate + Deoxyuridine <-> Uracil + deoxyribose-1-phosphate in the cytosol. deoxyuridine:orthophosphate 2-deoxy-D-ribosyltransferase (EC 2.4.2.1, 2.4.2.23, 2.4.2.3), encoded by 411477_._4_._peg_._1059 or 411477_._4_._peg_._2958.
- Uracil + PRPP -> PPi + H+ + UMP in the cytosol. UMP:diphosphate phospho-alpha-D-ribosyltransferase (EC 2.4.2.9), encoded by 411477_._4_._peg_._785.
- UDP + CMP + H+ -> Cytidine + UTP in the cytosol. UTP:cytidine 5'-phosphotransferase (EC 2.7.1.48), no gene assigned.
- H2O + ATP + L-Glutamine + UTP -> ADP + Phosphate + L-Glutamate + CTP + 2 H+ in the cytosol. UTP:L-glutamine amido-ligase (ADP-forming) (EC 6.3.4.2), encoded by 411477_._4_._peg_._3300 or 411477_._4_._peg_._1496.
- ITP + Cytidine <-> CMP + H+ + IDP in the cytosol. ITP:cytidine 5'-phosphotransferase (EC 2.7.1.48), encoded by 411477_._4_._peg_._1600 or 411477_._4_._peg_._2273.
- H2O + H+ + Cytidine -> NH3 + Uridine in the cytosol. Cytidine aminohydrolase (EC 3.5.4.5), encoded by 411477_._4_._peg_._1074 or 411477_._4_._peg_._1290.

Genes: 411477_._4_._peg_._1600, 411477_._4_._peg_._2273, 411477_._4_._peg_._32, 411477_._4_._peg_._1070, 411477_._4_._peg_._1513, 411477_._4_._peg_._1268, 411477_._4_._peg_._1638, 411477_._4_._peg_._2185, 411477_._4_._peg_._2807, 411477_._4_._peg_._768, 411477_._4_._peg_._1682, 411477_._4_._peg_._785, 411477_._4_._peg_._3300, 411477_._4_._peg_._1496, 411477_._4_._peg_._2173, 411477_._4_._peg_._2174, 411477_._4_._peg_._2183, 411477_._4_._peg_._50, 411477_._4_._peg_._2184, 411477_._4_._peg_._1074, 411477_._4_._peg_._81, 411477_._4_._peg_._2882, 411477_._4_._peg_._1290, 411477_._4_._peg_._3353, 411477_._4_._peg_._1059, 411477_._4_._peg_._2958, 411477_._4_._peg_._214, 411477_._4_._peg_._618, 411477_._4_._peg_._3156, 411477_._4_._peg_._1591